One subsystem of AGORA2 Escherichia coli P0304816 4, a genome-scale metabolic model of Escherichia coli P0304816 4, version 2.01: 17 reactions and 9 genes.

1. 8-amino-7-oxononanoate synthase, EC 2.3.1.47
   L-alanine + H+ + Pimeloyl-CoA <-> 8-Amino-7-oxononanoate + CO2 + CoA  (cytosol)

2. adenosylmethionine-8-amino-7-oxononanoate transaminase, EC 2.6.1.62
   8-Amino-7-oxononanoate + S-Adenosyl-L-methionine <-> S-Adenosyl-4-methylthio-2-oxobutanoate + 7,8-Diaminononanoate  (cytosol)
   Genes: 1116180.3.2848.peg

3. dethiobiotin synthase, EC 6.3.3.3
   ATP + CO2 + 7,8-Diaminononanoate -> ADP + Dethiobiotin + 3 H+ + phosphate  (cytosol)
   Genes: 1116180.3.2173.peg or 1116180.3.2852.peg

4. Biotin synthase, EC 2.8.1.6
   S-Adenosyl-L-methionine + Dethiobiotin + Sulfur -> Biotin + 5-Deoxyadenosine + H+ + L-methionine  (cytosol)
   Genes: 1116180.3.2849.peg

5. Biotin sulfoxide reductase, EC 1.-.-.-
   d-biotin d-sulfoxide + H+ + NADH -> Biotin + H2O + NAD+  (cytosol)
   Genes: ECP03048164_RS21090

6. Biotin sulfoxide reductase, EC 1.-.-.-
   d-biotin d-sulfoxide + H+ + NADPH -> Biotin + H2O + NADP+  (cytosol)
   Genes: ECP03048164_RS21090

7. biotin-carboxyl-carrier-protein:carbon-dioxide ligase (ADP-forming)
   Holocarboxylase (biotin covalent bound to Lys residue of apoC) + ATP + Bicarbonate -> ADP + Carboxybiotin-carboxyl-carrier protein + H+ + phosphate  (cytosol)
   Genes: ECP03048164_RS19420 and ECP03048164_RS19570 and unknown gene and ECP03048164_RS19425

8. Malonyl-CoA methyltransferase BioC, EC 2.1.1.197
   S-Adenosyl-L-methionine + Malonyl-CoA -> S-Adenosyl-L-homocysteine + Malonyl-CoA methyl ester  (cytosol)

9. Malonyl-CoA condensation catalyzed by FabH
   H+ + Malonyl-[acyl-carrier protein] + Malonyl-CoA methyl ester -> 3-ketoglutaryl-ACP methyl ester + CO2 + CoA  (cytosol)

10. 3-ketoacyl-ACP-reductase (FabG)
   3-ketoglutaryl-ACP methyl ester + H+ + NADPH -> 3-hydroxyglutaryl-ACP methyl ester + NADP+  (cytosol)

11. 3-hydroxyacyl-ACP-dehydratase (FabZ)
   3-hydroxyglutaryl-ACP methyl ester -> Enoylglutaryl-ACP methyl ester + H2O  (cytosol)

12. Enoyl-ACP-reductase (FabI)
   Enoylglutaryl-ACP methyl ester + H+ + NADPH -> Glutaryl-ACP methyl ester + NADP+  (cytosol)

13. Glutaryl-ACP condensation catalyzed by FabB or FabF
   Glutaryl-ACP methyl ester + H+ + Malonyl-[acyl-carrier protein] -> 3-ketopimeloyl-ACP methyl ester + acyl carrier protein + CO2  (cytosol)

14. 3-ketoacyl-ACP-reductase (FabG)
   3-ketopimeloyl-ACP methyl ester + H+ + NADPH -> 3-hydroxypimeloyl-ACP methyl ester + NADP+  (cytosol)

15. 3-hydroxyacyl-ACP-dehydratase (FabZ)
   3-hydroxypimeloyl-ACP methyl ester -> Enoylpimeloyl-ACP methyl ester + H2O  (cytosol)

16. Enoyl-ACP-reductase (FabI)
   Enoylpimeloyl-ACP methyl ester + H+ + NADPH -> NADP+ + Pimeloyl-ACP methyl ester  (cytosol)

17. Cleavage of ester from pimeloyl-ACP methyl ester (BioH), EC 3.1.1.85
   H2O + Pimeloyl-ACP methyl ester -> H+ + methanol + Pimeloyl-ACP  (cytosol)
   Genes: 1116180.3.3894_4.peg

Genes: 1116180.3.2848.peg, ECP03048164_RS21090, ECP03048164_RS19420, ECP03048164_RS19570, ECP03048164_RS19425, 1116180.3.2849.peg, 1116180.3.2173.peg, 1116180.3.2852.peg, 1116180.3.3894_4.peg

Subsystem: Biotin metabolism